One subsystem of Lactobacillus salivarius strain SGL 03 (Tjmoutinho/Lactobacillus), a genome-scale metabolic model of Ligilactobacillus salivarius: 3 reactions and 4 genes.
The model file names no subsystems; reactions are grouped by the subsystem or pathway that their identifiers have in BiGG, VMH, KEGG or MetaCyc, so a group may be only a fragment of its pathway.

1. ATP:acetate phosphotransferase, EC 2.7.2.1, 2.7.2.15
   ATP + Acetate <-> ADP + Acetylphosphate  (cytosol)
   Genes: 1624__SBML_DOTrSBML_DOT__peg_._1893 or 1624__SBML_DOTrSBML_DOT__peg_._791

2. acetyl-CoA:phosphate acetyltransferase, EC 2.3.1.8
   Phosphate + Acetyl-CoA <-> CoA + Acetylphosphate  (cytosol)
   Genes: 1624__SBML_DOTrSBML_DOT__peg_._753

3. L-arginine:taurine amidinotransferase, EC 2.1.4.1
   L-Arginine + Taurine <-> Ornithine + Taurocyamine  (cytosol)
   Genes: 1624__SBML_DOTrSBML_DOT__peg_._91

Subsystem: Taurine and hypotaurine metabolism